A KEGG organism pathway
Organism: Salmonella enterica subsp. enterica serovar Cubana (Prokaryotes > Bacteria > Enterobacteria > Salmonella)
Derived from the reference map by orthology, which does not show that the pathway is active here.

[Genes]
- CFSAN002050_19535: intimin [K13735]
- CFSAN002050_20715: cell invasion protein SipD [K13287]
- CFSAN002050_20720: pathogenicity island 1 effector protein SipC [K13286]
- CFSAN002050_20725: pathogenicity island 1 effector protein SipB [K13285]
- CFSAN002050_21040: pathogenicity island 1 effector protein SopD [K13739]
- CFSAN002050_20710: pathogenicity island 1 effector protein SipA [K13284]
- CFSAN002050_20690: pathogenicity island 1 effector protein StpP [K13740]
- CFSAN002050_15750: hypothetical protein [K13741]
- CFSAN002050_11645: type III secretion protein SopE [K13741]
- sopB (CFSAN002050_11850): inositol phosphate phosphatase SopB [K13085; EC 3.1.3.78]

The pathway described above: Bacterial invasion of epithelial cells - Salmonella enterica subsp. enterica serovar Cubana
KEGG pathway seec05100
Class: Human Diseases > Infectious disease: bacterial
